One subsystem of SGB_006 (petemeng/metagenomics-best-practices), a genome-scale metabolic model of an organism or community that the file does not name: 6 reactions and 2 genes.

1. Dodecanoyl-[acyl-carrier-protein] hydrolase, EC 3.1.2.21
   H2O + Dodecanoyl-ACP => H+ + ACP + ddca  (cytosol)
   Genes: SGB_006__k141_6184_4 or SGB_006__k141_8235_1
   KEGG R04014; MetaNetX MNXR108591

2. fatty-acyl-ACP hydrolase, EC 3.1.2.14
   H2O + Decanoyl-ACP => H+ + ACP + Decanoate  (cytosol)
   KEGG R08158; MetaNetX MNXR111735

3. fatty-acyl-ACP hydrolase, EC 3.1.2.14
   H2O + Myristoyl-ACP => H+ + ACP + Myristic acid  (cytosol)
   KEGG R08159; MetaNetX MNXR111736

4. fatty-acyl-ACP hydrolase, EC 3.1.2.14
   H2O + Octanoyl-ACP => H+ + ACP + octanoate  (cytosol)
   KEGG R08157; MetaNetX MNXR111734

5. fatty-acyl-ACP hydrolase, EC 3.1.2.14
   H2O + Octadecanoyl-ACP => H+ + ACP + ocdca  (cytosol)

6. RXN-9548, EC 3.1.2.14
   H2O + Stearoyl-[acyl-carrier protein] => H+ + ACP + ocdca  (cytosol)

Subsystem: mycobacterial sulfolipid biosynthesis